outputB (diCenzo-GC/Tn-Core): Histidine metabolism
Organism: an organism or community that the file does not name
10 reactions and 12 genes.
The model file names no subsystems; reactions are grouped by the subsystem or pathway that their identifiers have in BiGG, VMH, KEGG or MetaCyc, so a group may be only a fragment of its pathway.

- 2-Oxoglutarate + L-histidinol-phosphate <=> L-Glutamate + imidazole acetol-phosphate in the cytosol. 5-Amino-2-oxopentanoate:2-oxoglutarate aminotransferase (EC 2.6.1.9), encoded by smc03885 and (smc00710).
- ATP + PRPP => PPi + Phosphoribosyl-ATP in the cytosol. 1-(5-Phospho-D-ribosyl)-ATP:pyrophosphate phosphoribosyl-transferase (EC 2.4.2.17), encoded by smc00917 and smc00918.
- H2O + Phosphoribosyl-ATP => PPi + Phosphoribosyl-AMP in the cytosol. Phosphoribosyl-ATP pyrophosphohydrolase (EC 3.6.1.31), encoded by smc02568 and smc01004.
- H2O + Phosphoribosyl-AMP <=> phosphoribosylformiminoaicar-phosphate in the cytosol. 1-(5-phospho-D-ribosyl)-AMP 1,6-hydrolase (EC 3.5.4.19), encoded by smc02568 and smc01004.
- phosphoribosylformiminoaicar-phosphate <=> phosphoribulosylformimino-AICAR-phosphate in the cytosol. N-(5'-Phospho-D-ribosylformimino)-5-amino-1- (EC 5.3.1.16), encoded by smc02570.
- L-Glutamine + phosphoribulosylformimino-AICAR-phosphate => H+ + L-Glutamate + AICAR + D-erythro-imidazol-glycerol-phosphate in the cytosol. Imidazole-glycerol-3-phosphate synthase (EC 2.4.2.-, 4.1.3.-, 4.3.2.10), encoded by smc02569 and smc02572.
- D-erythro-imidazol-glycerol-phosphate => H2O + imidazole acetol-phosphate in the cytosol. D-erythro-1-(Imidazol-4-yl)glycerol 3-phosphate hydro-lyase (EC 4.2.1.19), encoded by smc02574.
- H2O + L-histidinol-phosphate => H+ + Phosphate + L-Histidinol in the cytosol. L-Histidinol-phosphate phosphohydrolase (EC 3.1.3.15), encoded by smc04042.
- NAD + L-Histidinol <=> H+ + NADH + L-Histidinal in the cytosol. L-Histidinol:NAD+ oxidoreductase (EC 1.1.1.23), encoded by smc02307.
- H2O + NAD + L-Histidinal => 2 H+ + NADH + L-Histidine in the cytosol. L-Histidinal:NAD+ oxidoreductase (EC 1.1.1.23), encoded by smc02307.